Ubiquinone and other terpenoid-quinone biosynthesis in Bacteroidales bacterium UBA3543
Subsystem of 1950488.0 (lanl/friendlyNets), a genome-scale metabolic model of Bacteroidales bacterium UBA3543. It holds 11 reactions and 7 genes.
The model file names no subsystems; reactions are grouped by the subsystem or pathway that their identifiers have in BiGG, VMH, KEGG or MetaCyc, so a group may be only a fragment of its pathway.

reaction | equation | compartment | EC | gene rule | PMID
L-Tyrosine:2-oxoglutarate aminotransferase | 2-Oxoglutarate + L-Tyrosine <=> L-Glutamate + p-hydroxyphenylpyruvate | cytosol | 2.6.1.1, 2.6.1.5, 2.6.1.57 | MDA3823002.1 or MDA3822696.1 or MDA3823045.1 | -
all-trans-octaprenyl-diphosphate:4-hydroxybenzoate 3-octaprenyltransferase | 4-Hydroxybenzoate + Farnesylfarnesylgeraniol => 3-Octaprenyl-4-hydroxybenzoate + PPi + H+ | cytosol | 2.5.1.-, 2.5.1.39 | - | -
Chorismate hydroxymutase | Chorismate => Isochorismate | cytosol | 5.4.4.2, 5.4.99.6 | - | -
2-succinyl-5-enolpyruvyl-6-hydroxy-3-cyclohexene-1-carboxylate synthase | 2-Oxoglutarate + H+ + Isochorismate => 2-Succinyl-5-enolpyruvyl-6-hydroxy-3-cyclohexene-1-carboxylate + CO2 | cytosol | 2.2.1.9 | MDA3821610.1 | -
2-succinyl-6-hydroxy-2,4-cyclohexadiene-1-carboxylate synthase | 2-Succinyl-5-enolpyruvyl-6-hydroxy-3-cyclohexene-1-carboxylate => Pyruvate + SHCHC | cytosol | 4.2.99.20 | - | -
(1R,6R)-6-hydroxy-2-succinylcyclohexa-2,4-diene-1-carboxylate hydrolyase (2-succinylbenzoate-forming) | SHCHC => H2O + Succinylbenzoate | cytosol | 4.2.1.113 | MDA3822323.1 | -
O-Succinylbenzoate:CoA ligase (AMP-forming) | Succinylbenzoate + ATP + CoA => PPi + AMP + H+ + Succinylbenzoyl-CoA | cytosol | 6.2.1.26 | MDA3822322.1 | -
4-(2-carboxyphenyl)-4-oxobutanoyl-CoA dehydratase (cyclizing) | H+ + Succinylbenzoyl-CoA => 1,4-Dihydroxy-2-naphthoyl-CoA + H2O | cytosol | 4.1.3.36 | MDA3821460.1 | -
rxn03396 | 2-Octaprenyl-6-methoxyphenol + NADPH + O2 => H2O + NADP + H+ + 2-Octaprenyl-6-methoxy-1,4-benzoquinone | cytosol | 1.14.13.- | - | -
rxn03397_c0 | 2-Octaprenyl-6-methoxy-1,4-benzoquinone + S-Adenosyl-L-methionine => 2-Octaprenyl-3-methyl-6-methoxy-1,4-benzoquinone + S-Adenosyl-homocysteine + H+ | cytosol | 2.1.1.201 | - | -
2-Octaprenyl-3-methyl-6-methoxy-1,4-benzoquinone ,NADPH2:oxygen oxidoreductase | NADPH + O2 + H+ + 2-Octaprenyl-3-methyl-6-methoxy-1,4-benzoquinone => 2-Octaprenyl-3-methyl-5-hydroxy-6-methoxy-1,4-benzoquinone + H2O + NADP | cytosol | 1.14.13.- | - | -